AGORA2 Carnobacterium maltaromaticum LMA28: Vitamin B2 metabolism
Organism: Carnobacterium maltaromaticum LMA28
6 reactions and 7 genes.

reaction | equation | compartment | EC | gene rule | PMID
FERO: Ferroxidase | 4 Fe2+ + 4 H+ + O2 => 4 Fe3+ + 2 H2O | cytosol | 1.16.3.1 | BN424_RS02660 | -
GTPDPK: GTP diphosphokinase | ATP + GTP => AMP + Guanosine 3-diphosphate 5-triphosphate + H+ | cytosol | 2.7.6.5 | BN424_RS08430 or BN424_RS11475 | -
NTD5_a: 5-Nucleotidase (dTMP) | H2O + NMN => phosphate + N-Ribosylnicotinamide | cytosol | 3.1.3.35, 3.1.3.5, 3.1.3.89 | BN424_RS00910 or BN424_RS17525 | -
RBFK: Riboflavin Kinase | ATP + Riboflavin => ADP + FMN + H+ | cytosol | 2.7.1.26 | BN424_RS08960 and BN424_RS08960 | -
FMNAT: FMN Adenylyltransferase | ATP + FMN + H+ => FAD + Diphosphate | cytosol | 2.7.7.2 | BN424_RS08960 and BN424_RS08960 | -
FMNRx: FMN reductase | FMN + H+ + NADH => Reduced FMN + NAD+ | cytosol | 1.5.1.29 | BN424_RS04625 | -